Pyruvate metabolism in Escherichia coli H252
Subsystem of AGORA2 Escherichia coli H252, a genome-scale metabolic model of Escherichia coli H252, version 2.01. It holds 34 reactions and 89 genes.

- H2O + S-(2-Hydroxyacyl)glutathione <-> 2-Hydroxy carboxylate + Reduced glutathione in the cytosol. S-(2-Hydroxyacyl)glutathione hydrolase, encoded by WP_001305312.1.
- Reduced glutathione + methylglyoxal -> (R)-S-lactoylglutathionate(1-) in the cytosol. Lactoylglutathione Lyase (EC 4.4.1.5), encoded by WP_001237802.1 or ERKG_RS18995. Rhea 19072; KEGG R02530; MetaNetX MNXR100355.
- H2O + (R)-S-lactoylglutathionate(1-) -> Reduced glutathione + H+ + D-lactate in the cytosol. Hydroxyacylglutathione Hydrolase (EC 3.1.2.6), encoded by (ERKG_RS00780 or WP_001052742.1) or WP_001305312.1. Rhea 25248; KEGG R01736; MetaNetX MNXR100353.
- 2 Ferricytochrome c + D-lactate -> 2 Ferrocytochrome C + 2 H+ + Pyruvate in the cytosol. D-Lactate dehydrogenase irreversible (EC 1.1.2.4, 1.1.2.5), encoded by ERKG_RS02595 or ERKG_RS16405 or WP_000097372.1. MetaNetX MNXR68632.
- 2-Oxobutanoate + H+ + Pyruvate -> (S)-2-Aceto-2-hydroxybutanoate + CO2 in the cytosol. 2-aceto-2-hydroxybutanoate synthase (EC 2.2.1.6), encoded by WP_000751617.1 or WP_000168473.1. MetaNetX MNXR76182.
- D-lactate + NAD+ <-> H+ + NADH + Pyruvate in the cytosol. D-Lactate Dehydrogenase (EC 1.1.1.28), encoded by (ERKG_RS16405 or ERKG_RS02595 or WP_000097372.1) or (ERKG_RS02595 or ERKG_RS16405 or WP_000097372.1). Rhea 16372; KEGG R00704; MetaNetX MNXR101037.
- CoA + Pyruvate -> Acetyl-CoA + Formate in the cytosol. pyruvate formate lyase (EC 2.3.1.54), encoded by (ERKG_RS23100 or ERKG_RS14650 or ERKG_RS22495 or ERKG_RS03745 or ERKG_RS08895) or (ERKG_RS23095 or ERKG_RS22500 or ERKG_RS03740 or ERKG_RS08890). MetaNetX MNXR4175.
- Acetaldehyde + CoA + NAD+ <-> Acetyl-CoA + H+ + NADH in the cytosol. acetaldehyde dehydrogenase (acetylating) (EC 1.2.1.10), encoded by ERKG_RS04630 or ERKG_RS05310. MetaNetX MNXR353.
- Acetyl-CoA + Carboxybiotin-carboxyl-carrier protein -> Holocarboxylase (biotin covalent bound to Lys residue of apoC) + Malonyl-CoA in the cytosol. Acetyl-CoA:carbon-dioxide ligase (ADP-forming) (EC 6.4.1.2), encoded by ERKG_RS11430 and ERKG_RS15535. MetaNetX MNXR48676.
- Acetyl-CoA + CO2 + Reduced ferredoxin <-> CoA + Oxidized ferredoxin + H+ + Pyruvate in the cytosol. Pyruvate-flavodoxin oxidoreductase (EC 1.2.7.-) (EC 1.2.7.1), encoded by ERKG_RS02580. MetaNetX MNXR84837.
- H2O + Pyruvate + Ubiquinone-8 -> Acetate + CO2 + Ubiquinol-8 in the cytosol. pyruvate oxidase (EC 1.2.2.2), encoded by ERKG_RS22935. MetaNetX MNXR55841.
- Acetate + ATP <-> Acetyl phosphate + ADP in the cytosol. acetate kinase (EC 2.7.2.1), encoded by (ERKG_RS14655 or ERKG_RS15635 or ERKG_RS08925 or WP_000095707.1) or (WP_001298325.1 or ERKG_RS08925 or ERKG_RS14655). MetaNetX MNXR390.
- Acetyl phosphate + H2O -> Acetate + H+ + phosphate in the cytosol. acylphosphatase (2) (EC 3.6.1.7), encoded by ERKG_RS23395. MetaNetX MNXR461.
- Acetate + Diphosphate -> Acetyl phosphate + phosphate in the cytosol. Pyrophosphate:acetate phosphotransferase, encoded by WP_000855406.1 or ERKG_RS09685 or WP_000037984.1 or WP_000428628.1 or ERKG_RS21255 or ERKG_RS20380 or WP_000240546.1 or WP_000661612.1 or ERKG_RS03495. MetaNetX MNXR8294.
- Acetyl-CoA + phosphate <-> Acetyl phosphate + CoA in the cytosol. phosphotransacetylase (EC 2.3.1.8), encoded by WP_000086709.1 or WP_000584522.1 or ERKG_RS15630. MetaNetX MNXR4502.
- H+ + O2 + phosphate + Pyruvate -> Acetyl phosphate + CO2 + Hydrogen peroxide in the cytosol. pyruvate oxidase (EC 1.2.3.3), encoded by WP_000815373.1. MetaNetX MNXR4372.
- Formate + H+ -> CO2 + Hydrogen in the cytosol. Formate-hydrogen lyase (EC 1.2.1.2, 1.12.1.2), no gene assigned. MetaNetX MNXR68996.
- D-lactate + Ubiquinone-8 -> Pyruvate + Ubiquinol-8 in the cytosol. D-lactate dehydrogenase (EC 1.1.2.4), encoded by WP_000097372.1 or ERKG_RS16405 or ERKG_RS02595. MetaNetX MNXR69308.
- (3S)-citramalyl-CoA(5-) <-> H2O + itaconyl-CoA(5-) in the cytosol. L-Citramalyl-CoA hydro-lyase, encoded by ERKG_RS05930.
- Aminoacetaldehyde + H2O + NAD+ <-> Glycine + 2 H+ + NADH in the cytosol. aldehyde dehydrogenase (aminoacetaldehyde, nad[c]) (EC 1.2.1.3), encoded by WP_000153502.1 or WP_000115979.1 or WP_000997839.1 or WP_001075686.1 or WP_001350830.1. MetaNetX MNXR27865.
- (R)-Acetoin <-> (S)-Acetoin in the cytosol. (R)-Acetoin racemase, encoded by WP_000816280.1 or ERKG_RS07510.
- NAD+ + (S)-2-Hydroxyglutarate <-> 2-Oxoglutarate + H+ + NADH in the cytosol. (S)-alpha-hydroxyglutarate dehydrogenase, encoded by WP_001332164.1 or WP_001331592.1.
- CO2 + NADH + Succinyl-CoA -> 2-Oxoglutarate + CoA + NAD+ in the cytosol. 2-Oxogluterate synthase (EC 1.2.4.2, 1.8.1.4, 2.3.1.61), encoded by (ERKG_RS22030 or ERKG_RS08290 or ERKG_RS27520 or WP_071987028.1) or ERKG_RS08300 or (ERKG_RS08295 or ERKG_RS22035). MetaNetX MNXR595.
- D-Glyceraldehyde + H+ + NADH <-> Glycerol + NAD+ in the cytosol. alcohol dehydrogenase (glycerol) (EC 1.1.1.1), encoded by WP_000645197.1 or ERKG_RS19630 or ERKG_RS05310 or WP_001350789.1 or ERKG_RS09775 or ERKG_RS04115 or ERKG_RS06430 or WP_001058819.1 or WP_000737376.1 or ERKG_RS20415 or WP_000135343.1 or WP_000234743.1 or ERKG_RS21845. MetaNetX MNXR68334.
- glycerone + Phosphoenolpyruvate -> Dihydroxyacetone phosphate + Pyruvate in the cytosol. Dihydroxyacetone phosphotransferase (EC 2.7.1.121), encoded by ERKG_RS05100 or ERKG_RS05100 or ERKG_RS05100 or ERKG_RS05105 or ERKG_RS05100 or ERKG_RS05110. MetaNetX MNXR1539.
- Dihydroxyacetone phosphate -> methylglyoxal + phosphate in the cytosol. Methylglyoxal Synthase (EC 4.2.3.3), encoded by ERKG_RS23370 or WP_001295939.1. Rhea 17940; KEGG R01016; MetaNetX MNXR101551.
- H2O + (S)-lactaldehyde + NAD+ -> 2 H+ + L-lactate + NADH in the cytosol. Lactaldehyde Dehydrogenase (EC 1.2.1.22), encoded by ERKG_RS06440 or ERKG_RS08955 or ERKG_RS19765. Rhea 14280; KEGG R01446; MetaNetX MNXR101018.
- L-lactate -> Acetaldehyde + Formate in the cytosol. S lactate acetaldehyde lyase formate forming, encoded by ERKG_RS10425.
- 2 Ferricytochrome c + L-lactate -> 2 Ferrocytochrome C + 2 H+ + Pyruvate in the cytosol. L-Lactate dehydrogenase, irreversible, encoded by ERKG_RS06360.
- L-lactate + Ubiquinone-8 -> Pyruvate + Ubiquinol-8 in the cytosol. L-Lactate dehydrogenase (ubiquinone) (EC 1.1.2.3), encoded by ERKG_RS06360. MetaNetX MNXR55668.
- L-lactate + Menaquinone 8 -> Menaquinol 8 + Pyruvate in the cytosol. L-Lactate dehydrogenase (menaquinone) (EC 1.1.2.3), encoded by ERKG_RS06360. MetaNetX MNXR69304.
- glycolaldehyde + H+ + NADH <-> 1,2-Ethanediol + NAD+ in the cytosol. Lactaldehyde reductase (glycolaldehyde), encoded by WP_001363011.1 or ERKG_RS12615. MetaNetX MNXR14888.
- L-malate + NADP+ -> CO2 + NADPH + Pyruvate in the cytosol. Malic Enzyme (NADP) (EC 1.1.1.40), encoded by ERKG_RS04670 or WP_000342651.1. Rhea 18256; KEGG R00216; MetaNetX MNXR101443.
- CO2 + H2O + Phosphoenolpyruvate -> H+ + Oxaloacetate + phosphate in the cytosol. phosphoenolpyruvate carboxylase (EC 4.1.1.31), encoded by ERKG_RS03720 or WP_001005584.1.